Arginine and proline metabolism in Ruminococcus sp. CAG:382
Subsystem of 1262957.0 (lanl/friendlyNets), a genome-scale metabolic model of Ruminococcus sp. CAG:382. It holds 14 reactions and 11 genes.
The model file names no subsystems; reactions are grouped by the subsystem or pathway that their identifiers have in BiGG, VMH, KEGG or MetaCyc, so a group may be only a fragment of its pathway.

- 2-Oxoglutarate + N-Acetylornithine ⇌ 2-Acetamido-5-oxopentanoate + L-Glutamate in the cytosol. N2-Acetyl-L-ornithine:2-oxoglutarate aminotransferase (EC 2.6.1.11), encoded by CDD03215.1.
- L-Glutamate + ATP → L-Glutamyl 5-phosphate + ADP in the cytosol. ATP:L-glutamate 5-phosphotransferase (EC 2.7.2.11), encoded by CDD02347.1.
- NADPH + H+ + L-Glutamyl 5-phosphate → L-Glutamate5-semialdehyde + NADP + Phosphate in the cytosol. L-glutamate-5-semialdehyde:NADP+ 5-oxidoreductase (phosphorylating) (EC 1.2.1.41), encoded by CDD02348.1.
- L-Glutamate5-semialdehyde → H2O + H+ + 1-Pyrroline-5-carboxylate in the cytosol. L-glutamate 5-semialdehyde dehydratase (spontaneous), no gene assigned.
- NADP + L-Proline ⇌ 1-Pyrroline-5-carboxylate + NADPH + 2 H+ in the cytosol. L-Proline:NADP+ 5-oxidoreductase (EC 1.5.1.2), encoded by CDD01681.1.
- NAD + L-Proline ⇌ NADH + 2 H+ + 1-Pyrroline-5-carboxylate in the cytosol. L-Proline:NAD+ 5-oxidoreductase (EC 1.5.1.2), encoded by CDD01681.1.
- Acetyl-CoA + L-Glutamate → N-Acetyl-L-glutamate + CoA + H+ in the cytosol. Acetyl-CoA:L-glutamate N-acetyltransferase (EC 2.3.1.1), encoded by CDD03213.1 or CDD03910.1 or CDD03182.1.
- N-Acetylornithine + L-Glutamate ⇌ Ornithine + N-Acetyl-L-glutamate in the cytosol. N2-Acetyl-L-ornithine:L-glutamate N-acetyltransferase (EC 2.3.1.35), encoded by CDD03213.1.
- Ornithine + Carbamoylphosphate → Phosphate + H+ + Citrulline in the cytosol. Carbamoyl-phosphate:L-ornithine carbamoyltransferase (EC 2.1.3.3), encoded by CDD03216.1.
- ATP + N-Acetyl-L-glutamate ⇌ n-acetylglutamyl-phosphate + ADP in the cytosol. ATP:N-acetyl-L-glutamate 5-phosphotransferase (EC 2.7.2.8), encoded by CDD03214.1.
- NADPH + H+ + n-acetylglutamyl-phosphate → NADP + Phosphate + 2-Acetamido-5-oxopentanoate in the cytosol. N-acetyl-L-glutamate-5-semialdehyde:NADP+ 5-oxidoreductase (phosphrylating) (EC 1.2.1.38), encoded by CDD03212.1.
- L-Arginine + H+ → Agmatine + CO2 in the cytosol. L-arginine carboxy-lyase (agmatine-forming) (EC 4.1.1.19), encoded by CDD02195.1.
- NADPH + H+ + Putrescine + L-Aspartate4-semialdehyde → H2O + NADP + (2S)-2-amino-5-[(3-aminopropyl)amino]pentanoate in the cytosol. carboxyspermidine:NADP+ oxidoreductase (EC 1.5.1.-, 1.5.1.43), no gene assigned.
- (2S)-2-amino-5-[(3-aminopropyl)amino]pentanoate + H+ → CO2 + Spermidine in the cytosol. carboxyspermidine carboxy-lyase (spermidine-forming) (EC 4.1.1.-, 4.1.1.96), no gene assigned.

Genes: CDD02347.1, CDD03213.1, CDD03910.1, CDD03182.1, CDD03215.1, CDD02195.1, CDD03214.1, CDD01681.1, CDD02348.1, CDD03212.1, CDD03216.1